A KEGG organism pathway
Organism: Magnetospirillum sp. XM-1 (Prokaryotes > Bacteria > Alphaproteobacteria > Magnetospirillum) (part 2 of 2)
Genes are placed on KEGG's reference pathway by orthology. The organism may not use every step.

Further reactions:
Indoleglycerol phosphate <=> Indole. Indoleglycerol phosphate <=> Indole + D-Glyceraldehyde 3-phosphate (R02340, EC 4.2.1.20). Catalysed by tryptophan synthase alpha chain: trpA; tryptophan synthase beta chain: trpB; tryptophan synthase beta chain: trpB.
L-Methionine <=> S-Adenosyl-L-methionine. Orthophosphate + Diphosphate + S-Adenosyl-L-methionine <=> ATP + L-Methionine + H2O (R00177, EC 2.5.1.6). Catalysed by S-adenosylmethionine synthetase: metK (XM1_0763).
Phosphoenolpyruvate <=> 3-Phosphonopyruvate (R00661, EC 5.4.2.9). Catalysed by phosphoenolpyruvate phosphomutase: pepM (XM1_0907).
L-Tryptophan <=> Tryptamine. L-Tryptophan <=> Tryptamine + CO2 (R00685, EC 4.1.1.105, 4.1.1.28). Catalysed by aromatic-L-amino-acid/L-tryptophan decarboxylase: XM1_3709.
Prephenate <=> Phenylpyruvate. Prephenate <=> Phenylpyruvate + H2O + CO2 (R01373, EC 4.2.1.51). Catalysed by prephenate dehydratase: pheA (XM1_0426); chorismate mutase / prephenate dehydratase: XM1_1377.
Phenylpyruvate <=> L-Phenylalanine. L-Phenylalanine + 2-Oxoglutarate <=> Phenylpyruvate + L-Glutamate (R00694, EC 2.6.1.1, 2.6.1.9). Catalysed by aspartate aminotransferase: aatA (XM1_0116); histidinol-phosphate aminotransferase: hisC.
Siroheme <=> 12,18-Didecarboxysiroheme. Siroheme <=> 12,18-Didecarboxysiroheme + 2 CO2 (R12000, EC 4.1.1.111). Catalysed by siroheme decarboxylase: nirD (XM1_2033), nirL (XM1_2034), nirG (XM1_2035), nirH (XM1_2036).
L-Arogenate <=> L-Phenylalanine. L-Arogenate <=> L-Phenylalanine + H2O + CO2 (R00691, EC 4.2.1.51). Catalysed by prephenate dehydratase: pheA; chorismate mutase / prephenate dehydratase: XM1_1377.
L-Glutamate + L-Cysteine => gamma-L-Glutamyl-L-cysteine. ATP + L-Glutamate + L-Cysteine <=> ADP + Orthophosphate + gamma-L-Glutamyl-L-cysteine (R00894, EC 6.3.2.2). Catalysed by glutamate---cysteine ligase: GSH1 (XM1_1293).
trans,trans-Farnesyl diphosphate <=> di-trans,poly-cis-Undecaprenyl diphosphate. trans,trans-Farnesyl diphosphate + 8 Isopentenyl diphosphate <=> di-trans,poly-cis-Undecaprenyl diphosphate + 8 Diphosphate (R06447, EC 2.5.1.31). Catalysed by undecaprenyl diphosphate synthase: ispU (XM1_3231).
trans,trans-Farnesyl diphosphate <=> all-trans-Octaprenyl diphosphate. trans,trans-Farnesyl diphosphate + 5 Isopentenyl diphosphate <=> all-trans-Octaprenyl diphosphate + 5 Diphosphate (R09248, EC 2.5.1.90). Catalysed by octaprenyl-diphosphate synthase: ispB (XM1_2916).
Acyl-carrier protein + Malonyl-CoA <=> Malonyl-[acyl-carrier protein]. Malonyl-CoA + Acyl-carrier protein <=> CoA + Malonyl-[acyl-carrier protein] (R01626, EC 2.3.1.39). Catalysed by [acyl-carrier-protein] S-malonyltransferase: fabD (XM1_2863).
Acetyl-CoA <=> Malonyl-CoA. ATP + Acetyl-CoA + HCO3- <=> ADP + Orthophosphate + Malonyl-CoA (R00742, EC 6.4.1.2). Catalysed by acetyl-CoA carboxylase, biotin carboxylase subunit: accC (XM1_3518); acetyl-CoA carboxylase carboxyl transferase subunit alpha: accA (XM1_0415); acetyl-CoA carboxylase carboxyl transferase subunit beta: accD (XM1_1305); acetyl-CoA carboxylase biotin carboxyl carrier protein: XM1_3519.
Acetaldehyde <=> Acetate. Acetaldehyde + NAD+ + H2O <=> Acetate + NADH + H+ (R00710, EC 1.2.1.3). Catalysed by aldehyde dehydrogenase (NAD+): XM1_1680, betB (XM1_3403).
Acetate <=> Acetyl-CoA. ATP + Acetate + CoA <=> AMP + Diphosphate + Acetyl-CoA (R00235, EC 6.2.1.1). Catalysed by acetyl-CoA synthetase: acs (XM1_0417), XM1_1543, acsA (XM1_2053).
Propanoyl-CoA + Acetyl-CoA <=> 2-Methylacetoacetyl-CoA. Propanoyl-CoA + Acetyl-CoA <=> CoA + 2-Methylacetoacetyl-CoA (R00927, EC 2.3.1.16). Catalysed by acetyl-CoA acyltransferase: XM1_3884.
cis-beta-D-Glucosyl-2-hydroxycinnamate <=> cis-2-Hydroxycinnamate. cis-beta-D-Glucosyl-2-hydroxycinnamate + H2O <=> cis-2-Hydroxycinnamate + D-Glucose (R04998, EC 3.2.1.21). Catalysed by beta-glucosidase: bglA (XM1_1141), bglA3 (XM1_3051).
Malonyl-CoA <=> Dodecanoyl-[acyl-carrier protein]. Malonyl-CoA + Acetyl-CoA <=> Dodecanoyl-[acyl-carrier protein] (R11671). Catalysed by 3-oxoacyl-[acyl-carrier protein] reductase: XM1_2476, fabG (XM1_2497), fabG (XM1_2864), XM1_2906, XM1_3699; enoyl-[acyl-carrier protein] reductase I: fabI (XM1_0393), fabI (XM1_3853); [acyl-carrier-protein] S-malonyltransferase: fabD.
4-Hydroxybenzoyl-CoA <=> 4-Hydroxybenzoate. 4-Hydroxybenzoyl-CoA + H2O <=> 4-Hydroxybenzoate + CoA (R01301, EC 3.1.2.23). Catalysed by 4-hydroxybenzoyl-CoA thioesterase: XM1_0600, XM1_1072, XM1_2264.
L-Aspartate <=> Oxaloacetate. L-Aspartate + 2-Oxoglutarate <=> Oxaloacetate + L-Glutamate (R00355, EC 2.6.1.1). Catalysed by aspartate aminotransferase: aatA.
Pyruvate <=> Phosphoenolpyruvate. ATP + Pyruvate <=> ADP + Phosphoenolpyruvate (R00200, EC 2.7.1.40). Catalysed by pyruvate kinase: pyk (XM1_3954).
Pyruvate <=> Acetyl-CoA. Pyruvate + CoA + NAD+ <=> Acetyl-CoA + CO2 + NADH + H+ (R00209, EC 1.2.1.104). Catalysed by pyruvate dehydrogenase E1 component subunit alpha: acoA (XM1_3337); pyruvate dehydrogenase E1 component subunit beta: acoB (XM1_3336); dihydrolipoyl dehydrogenase: lpd, lpdV; pyruvate dehydrogenase E2 component (dihydrolipoyllysine-residue acetyltransferase): pdhC (XM1_3335).
Pyruvate <=> Acetyl-CoA. 2 Reduced ferredoxin + Acetyl-CoA + CO2 + 2 H+ <=> 2 Oxidized ferredoxin + Pyruvate + CoA (R01196, EC 1.2.7.1, 1.2.7.11). Catalysed by 2-oxoglutarate/2-oxoacid ferredoxin oxidoreductase subunit alpha: XM1_2900; 2-oxoglutarate/2-oxoacid ferredoxin oxidoreductase subunit beta: XM1_2901; pyruvate-ferredoxin/flavodoxin oxidoreductase: ydbK (XM1_2696).
Oxaloacetate <=> Phosphoenolpyruvate. GTP + Oxaloacetate <=> GDP + Phosphoenolpyruvate + CO2 (R00431, EC 4.1.1.32). Catalysed by phosphoenolpyruvate carboxykinase (GTP): pckG (XM1_4456).
Oxaloacetate <=> Phosphoenolpyruvate. ITP + Oxaloacetate <=> IDP + Phosphoenolpyruvate + CO2 (R00726, EC 4.1.1.32). Catalysed by phosphoenolpyruvate carboxykinase (GTP): pckG.
4-Coumarate <=> 4-Hydroxystyrene. 4-Coumarate <=> 4-Hydroxystyrene + CO2 (R02952, EC 4.1.1.102). Catalysed by flavin prenyltransferase: ubiX.
Sinapyl alcohol <=> Syringyl lignin (R03919, EC 1.11.1.21). Catalysed by catalase-peroxidase: katG (XM1_4415).
3,4-Dihydroxy-L-phenylalanine <=> Dopamine. 3,4-Dihydroxy-L-phenylalanine <=> Dopamine + CO2 (R02080, EC 4.1.1.28). Catalysed by aromatic-L-amino-acid/L-tryptophan decarboxylase: XM1_3709.
L-Tyrosine <=> 3-(4-Hydroxyphenyl)pyruvate. L-Tyrosine + 2-Oxoglutarate <=> 3-(4-Hydroxyphenyl)pyruvate + L-Glutamate (R00734, EC 2.6.1.1, 2.6.1.9). Catalysed by aspartate aminotransferase: aatA; histidinol-phosphate aminotransferase: hisC.
L-Tyrosine <=> Tyramine. L-Tyrosine <=> Tyramine + CO2 (R00736, EC 4.1.1.28). Catalysed by aromatic-L-amino-acid/L-tryptophan decarboxylase: XM1_3709.
Coniferyl alcohol <=> Guaiacyl lignin (R02596, EC 1.11.1.21). Catalysed by catalase-peroxidase: katG.
4-Coumaryl alcohol <=> p-Hydroxyphenyl lignin (R04007, EC 1.11.1.21). Catalysed by catalase-peroxidase: katG.
Dimethylallyl diphosphate <=> tRNA containing 6-isopentenyladenosine. Dimethylallyl diphosphate + tRNA adenine <=> Diphosphate + tRNA containing 6-isopentenyladenosine (R01122, EC 2.5.1.75). Catalysed by tRNA dimethylallyltransferase: miaA (XM1_4381).
Dimethylallyl diphosphate <=> 1-Hydroxy-2-methyl-2-butenyl 4-diphosphate. Dimethylallyl diphosphate + 2 Oxidized ferredoxin + H2O <=> 1-Hydroxy-2-methyl-2-butenyl 4-diphosphate + 2 Reduced ferredoxin + 2 H+ (R08210, EC 1.17.7.4). Catalysed by 4-hydroxy-3-methylbut-2-en-1-yl diphosphate reductase: ispH.
Menaquinone <=> Menaquinol. Menaquinone + H+ + NADH <=> Menaquinol + NAD+ (R02964, EC 1.6.5.2). Catalysed by NAD(P)H dehydrogenase (quinone): XM1_1301.
Phylloquinol <=> Phylloquinone. Phylloquinone + NADH + H+ <=> Phylloquinol + NAD+ (R03816, EC 1.6.5.2). Catalysed by NAD(P)H dehydrogenase (quinone): XM1_1301.
2-Oxoglutarate <=> Succinyl-CoA. 2 Reduced ferredoxin + Succinyl-CoA + CO2 + 2 H+ <=> 2 Oxidized ferredoxin + 2-Oxoglutarate + CoA (R01197, EC 1.2.7.11, 1.2.7.3). Catalysed by 2-oxoglutarate/2-oxoacid ferredoxin oxidoreductase subunit alpha: XM1_2900; 2-oxoglutarate/2-oxoacid ferredoxin oxidoreductase subunit beta: XM1_2901.
2-Oxoglutarate <=> Succinyl-CoA. 2-Oxoglutarate + CoA + NAD+ <=> Succinyl-CoA + CO2 + NADH + H+ (R08549, EC 1.2.1.105). Catalysed by 2-oxoglutarate dehydrogenase E1 component: sucA (XM1_1389); dihydrolipoyl dehydrogenase: lpd, lpdV; 2-oxoglutarate dehydrogenase E2 component (dihydrolipoamide succinyltransferase): sucB (XM1_1388).
L-Glutamate <=> 2-Oxoglutarate. 2 L-Glutamate + NADP+ <=> L-Glutamine + 2-Oxoglutarate + NADPH + H+ (R00114, EC 1.4.1.13). Catalysed by glutamate synthase (NADPH) large chain: gltB (XM1_1288); glutamate synthase (NADPH) small chain: gltD (XM1_1289), gltB (XM1_3322).
L-Glutamate <=> L-Glutamyl 5-phosphate. ATP + L-Glutamate <=> ADP + L-Glutamyl 5-phosphate (R00239, EC 2.7.2.11). Catalysed by glutamate 5-kinase: proB (XM1_0296).
L-Glutamate <=> N-Acetyl-L-glutamate. Acetyl-CoA + L-Glutamate <=> CoA + N-Acetyl-L-glutamate (R00259, EC 2.3.1.1). Catalysed by glutamate N-acetyltransferase / amino-acid N-acetyltransferase: argJ (XM1_0167).
N-Acetyl-L-glutamate <=> N-Acetyl-L-glutamate 5-phosphate. ATP + N-Acetyl-L-glutamate <=> ADP + N-Acetyl-L-glutamate 5-phosphate (R02649, EC 2.7.2.8). Catalysed by acetylglutamate kinase: argB (XM1_0682).
Uroporphyrinogen I <=> Coproporphyrinogen I. Uroporphyrinogen I <=> Coproporphyrinogen I + 4 CO2 (R04972, EC 4.1.1.37). Catalysed by uroporphyrinogen decarboxylase: hemE.
Heme <=> Heme O. Heme + H2O + trans,trans-Farnesyl diphosphate <=> Heme O + Diphosphate (R07411, EC 2.5.1.141). Catalysed by heme o synthase: ctaB (XM1_3043), XM1_4502.
Heme O <=> Heme A. Heme O + H2O + 2 Acceptor <=> Heme A + 2 Reduced acceptor (R07412, EC 1.17.99.9). Catalysed by heme a synthase: ctaA (XM1_3039).
Heme <=> Biliverdin-IX-delta. Heme + 3 Reduced acceptor + 3 Oxygen <=> Biliverdin-IX-delta + CO + Fe2+ + 3 Acceptor + 3 H2O (R11816, EC 1.14.99.58). Catalysed by heme oxygenase (biliverdin-IX-beta and delta-forming): XM1_4457.
3-Phospho-D-glycerate <=> 3-Phospho-D-glyceroyl phosphate. ATP + 3-Phospho-D-glycerate <=> ADP + 3-Phospho-D-glyceroyl phosphate (R01512, EC 2.7.2.3). Catalysed by phosphoglycerate kinase: pgk (XM1_0164).
3-Phospho-D-glycerate <=> 3-Phosphonooxypyruvate. 3-Phospho-D-glycerate + NAD+ <=> 3-Phosphonooxypyruvate + NADH + H+ (R01513, EC 1.1.1.95). Catalysed by D-3-phosphoglycerate dehydrogenase / 2-oxoglutarate reductase: XM1_0940, serA (XM1_4107).
L-Serine <=> O-Phospho-L-serine. O-Phospho-L-serine + H2O <=> L-Serine + Orthophosphate (R00582, EC 3.1.3.3). Catalysed by phosphoserine phosphatase: serB (XM1_1654).
O-Phospho-L-serine <=> 3-Phosphonooxypyruvate. O-Phospho-L-serine + 2-Oxoglutarate <=> 3-Phosphonooxypyruvate + L-Glutamate (R04173, EC 2.6.1.52). Catalysed by phosphoserine aminotransferase: serC (XM1_4108).
L-Cystathionine <=> L-Homocysteine. L-Cystathionine + H2O <=> L-Homocysteine + Ammonia + Pyruvate (R01286, EC 4.4.1.13). Catalysed by cysteine-S-conjugate beta-lyase: metC (XM1_1920).
L-Homocysteine <=> L-Methionine. 5-Methyltetrahydrofolate + L-Homocysteine <=> Tetrahydrofolate + L-Methionine (R00946, EC 2.1.1.13). Catalysed by 5-methyltetrahydrofolate--homocysteine methyltransferase: metH (XM1_0268).
2-(2'-Methylthio)ethylmalic acid <=> 3-(2'-Methylthio)ethylmalic acid (R08620, EC 4.2.1.170). Catalysed by 3-isopropylmalate/(R)-2-methylmalate dehydratase large subunit: leuC.
2-Oxo-5-methylthiopentanoic acid <=> Homomethionine. 2-Oxo-5-methylthiopentanoic acid + L-Amino acid <=> Homomethionine + 2-Oxo acid (R08622, EC 2.6.1.-). Catalysed by branched-chain amino acid aminotransferase: ilvE.
D-Glycerate <=> 2-Phospho-D-glycerate. D-Glycerate + ATP <=> 2-Phospho-D-glycerate + ADP (R08572, EC 2.7.1.165). Catalysed by glycerate 2-kinase: hydroxypyruvate reductase (XM1_3109).
2-Phospho-D-glycerate <=> Phosphoenolpyruvate. 2-Phospho-D-glycerate <=> Phosphoenolpyruvate + H2O (R00658, EC 4.2.1.11). Catalysed by enolase 1/2/3: eno (XM1_3598).
2-Phospho-D-glycerate <=> 3-Phospho-D-glycerate (R01518, EC 5.4.2.11, 5.4.2.12). Catalysed by 2,3-bisphosphoglycerate-dependent phosphoglycerate mutase: gpmA (XM1_3976); 2,3-bisphosphoglycerate-independent phosphoglycerate mutase: gpmI (XM1_1233).
Ammonia <=> L-Glutamine. L-Glutamine + H2O <=> L-Glutamate + Ammonia (R00256, EC 3.5.1.2, 6.3.5.5). Catalysed by carbamoyl-phosphate synthase large subunit: XM1_0959, carB; carbamoyl-phosphate synthase small subunit: carA; phosphoribosylformylglycinamidine synthase subunit PurQ / glutaminase: purQ (XM1_2875).
L-Proline <=> (S)-1-Pyrroline-5-carboxylate. L-Proline + NAD+ <=> (S)-1-Pyrroline-5-carboxylate + NADH + H+ (R01248, EC 1.5.1.2). Catalysed by pyrroline-5-carboxylate reductase: proC (XM1_0128).
L-Proline <=> (S)-1-Pyrroline-5-carboxylate. L-Proline + NADP+ <=> (S)-1-Pyrroline-5-carboxylate + NADPH + H+ (R01251, EC 1.5.1.2). Catalysed by pyrroline-5-carboxylate reductase: proC.
L-Proline <=> (S)-1-Pyrroline-5-carboxylate. L-Proline + Quinone <=> (S)-1-Pyrroline-5-carboxylate + Hydroquinone (R01253, EC 1.5.5.2). Catalysed by RHH-type transcriptional regulator, proline utilization regulon repressor / proline dehydrogenase / delta 1-pyrroline-5-carboxylate dehydrogenase: putA (XM1_3267).
Links D-Glyceraldehyde and D-Glycerate. D-Glyceraldehyde + NAD+ + H2O <=> D-Glycerate + NADH + H+ (R01752, EC 1.2.1.3). Catalysed by aldehyde dehydrogenase (NAD+): XM1_1680, betB.
CDP-diacylglycerol <=> Phosphatidylserine. CDP-diacylglycerol + L-Serine <=> CMP + Phosphatidylserine (R01800, EC 2.7.8.8). Catalysed by CDP-diacylglycerol---serine O-phosphatidyltransferase: pssA (XM1_0217).
Phosphatidylserine <=> Phosphatidylethanolamine. Phosphatidylserine <=> Phosphatidylethanolamine + CO2 (R02055, EC 4.1.1.65). Catalysed by phosphatidylserine decarboxylase: psd (XM1_0216).
Phosphatidate <=> CDP-diacylglycerol. CTP + Phosphatidate <=> Diphosphate + CDP-diacylglycerol (R01799, EC 2.7.7.41). Catalysed by phosphatidate cytidylyltransferase: cdsA (XM1_3230).
Phosphatidate <=> 1-Acyl-sn-glycerol 3-phosphate. Phosphatidate + CoA <=> 1-Acyl-sn-glycerol 3-phosphate + Acyl-CoA (R02241, EC 2.3.1.51). Catalysed by 1-acyl-sn-glycerol-3-phosphate acyltransferase: XM1_0737.
1,2-Diacyl-sn-glycerol <=> Phosphatidate. ATP + 1,2-Diacyl-sn-glycerol <=> ADP + Phosphatidate (R02240, EC 2.7.1.107). Catalysed by diacylglycerol kinase (ATP): XM1_1102.
ADP <=> ATP. ATP + NDP <=> ADP + Nucleoside triphosphate (R00331, EC 2.7.4.6). Catalysed by nucleoside-diphosphate kinase: ndk (XM1_4418).
L-Ornithine <=> L-Glutamate 5-semialdehyde. L-Ornithine + 2-Oxoglutarate <=> L-Glutamate 5-semialdehyde + L-Glutamate (R00667, EC 2.6.1.13). Catalysed by ornithine--oxo-acid transaminase: rocD (XM1_3177).
L-Glutamate 5-semialdehyde <=> L-Glutamyl 5-phosphate. L-Glutamate 5-semialdehyde + Orthophosphate + NADP+ <=> L-Glutamyl 5-phosphate + NADPH + H+ (R03313, EC 1.2.1.41). Catalysed by glutamate-5-semialdehyde dehydrogenase: proA (XM1_0297).
N-Acetyl-L-glutamate 5-semialdehyde <=> N-Acetyl-L-glutamate 5-phosphate. N-Acetyl-L-glutamate 5-semialdehyde + Orthophosphate + NADP+ <=> N-Acetyl-L-glutamate 5-phosphate + NADPH + H+ (R03443, EC 1.2.1.38). Catalysed by N-acetyl-gamma-glutamyl-phosphate reductase: XM1_3631.
L-Ornithine <=> Putrescine. L-Ornithine <=> Putrescine + CO2 (R00670, EC 4.1.1.17). Catalysed by ornithine decarboxylase: XM1_2016, XM1_4207, speC (XM1_4223).
sn-Glycerol 3-phosphate <=> Glycerone phosphate. sn-Glycerol 3-phosphate + NAD+ <=> Glycerone phosphate + NADH + H+ (R00842, EC 1.1.1.94). Catalysed by glycerol-3-phosphate dehydrogenase (NAD(P)+): gpsA (XM1_1312).
sn-Glycerol 3-phosphate <=> Glycerone phosphate. sn-Glycerol 3-phosphate + NADP+ <=> Glycerone phosphate + NADPH + H+ (R00844, EC 1.1.1.94). Catalysed by glycerol-3-phosphate dehydrogenase (NAD(P)+): gpsA.
sn-Glycerol 3-phosphate <=> Glycerone phosphate. sn-Glycerol 3-phosphate + FAD <=> Glycerone phosphate + FADH2 (R00848, EC 1.1.5.3). Catalysed by glycerol-3-phosphate dehydrogenase subunit C: XM1_2010.
sn-Glycerol 3-phosphate <=> 1-Acyl-sn-glycerol 3-phosphate. Acyl phosphate + sn-Glycerol 3-phosphate <=> 1-Acyl-sn-glycerol 3-phosphate + Orthophosphate (R12241, EC 2.3.1.275). Catalysed by acyl phosphate:glycerol-3-phosphate acyltransferase: plsY (XM1_1853).
D-Ribulose 5-phosphate <=> D-Xylulose 5-phosphate (R01529, EC 5.1.3.1). Catalysed by ribulose-phosphate 3-epimerase: rpe (XM1_2005).
2-Polyprenyl-6-methoxyphenol <=> 2-Polyprenyl-6-methoxy-1,4-benzoquinone. 2-Polyprenyl-6-methoxyphenol + Oxygen <=> 2-Polyprenyl-6-methoxy-1,4-benzoquinone + H2O (R08773, EC 1.14.13.-). Catalysed by 2-octaprenyl-6-methoxyphenol hydroxylase: XM1_0860.
2-Polyprenyl-6-methoxy-1,4-benzoquinone <=> 2-Polyprenyl-3-methyl-6-methoxy-1,4-benzoquinone. 2-Polyprenyl-6-methoxy-1,4-benzoquinone + S-Adenosyl-L-methionine <=> 2-Polyprenyl-3-methyl-6-methoxy-1,4-benzoquinone + S-Adenosyl-L-homocysteine (R08774). Catalysed by demethylmenaquinone methyltransferase / 2-methoxy-6-polyprenyl-1,4-benzoquinol methylase: ubiE.
2-Polyprenyl-3-methyl-6-methoxy-1,4-benzoquinone <=> 2-Polyprenyl-3-methyl-5-hydroxy-6-methoxy-1,4-benzoquinone. 2-Polyprenyl-3-methyl-6-methoxy-1,4-benzoquinone + Reduced acceptor + Oxygen <=> 2-Polyprenyl-3-methyl-5-hydroxy-6-methoxy-1,4-benzoquinone + Acceptor + H2O (R08775, EC 1.14.13.-). Catalysed by 3-demethoxyubiquinol 3-hydroxylase: XM1_3975.
D-Fructose 6-phosphate <=> D-Fructose 1,6-bisphosphate. ATP + D-Fructose 6-phosphate <=> ADP + D-Fructose 1,6-bisphosphate (R00756, EC 2.7.1.11). Catalysed by ATP-dependent phosphofructokinase / diphosphate-dependent phosphofructokinase: XM1_0291, pfkA (XM1_3356).
D-Fructose 1,6-bisphosphate <=> Glycerone phosphate + D-Glyceraldehyde 3-phosphate (R01068, EC 4.1.2.13). Catalysed by fructose-bisphosphate aldolase, class II: fda (XM1_2006).
D-Glyceraldehyde 3-phosphate <=> Glycerone phosphate (R01015, EC 5.3.1.1). Catalysed by triosephosphate isomerase (TIM): tpiA (XM1_3602).
D-Glyceraldehyde 3-phosphate <=> 3-Phospho-D-glyceroyl phosphate. D-Glyceraldehyde 3-phosphate + Orthophosphate + NAD+ <=> 3-Phospho-D-glyceroyl phosphate + NADH + H+ (R01061, EC 1.2.1.12). Catalysed by glyceraldehyde 3-phosphate dehydrogenase (phosphorylating): gapA (XM1_0165).
D-Glyceraldehyde 3-phosphate + D-Fructose 6-phosphate <=> D-Erythrose 4-phosphate + D-Xylulose 5-phosphate. D-Fructose 6-phosphate + D-Glyceraldehyde 3-phosphate <=> D-Erythrose 4-phosphate + D-Xylulose 5-phosphate (R01067, EC 2.2.1.1). Catalysed by transketolase: XM1_0927, XM1_0928, XM1_1807, XM1_1808, tktA (XM1_2007).
D-Glyceraldehyde 3-phosphate + Sedoheptulose 7-phosphate <=> D-Xylulose 5-phosphate + D-Ribose 5-phosphate. Sedoheptulose 7-phosphate + D-Glyceraldehyde 3-phosphate <=> D-Ribose 5-phosphate + D-Xylulose 5-phosphate (R01641, EC 2.2.1.1). Catalysed by transketolase: XM1_0927, XM1_0928, XM1_1807, XM1_1808, tktA.
D-Ribose 5-phosphate <=> 5-Phospho-alpha-D-ribose 1-diphosphate. ATP + D-Ribose 5-phosphate <=> AMP + 5-Phospho-alpha-D-ribose 1-diphosphate (R01049, EC 2.7.6.1). Catalysed by ribose-phosphate pyrophosphokinase: prsA (XM1_0229).
D-Ribose 5-phosphate <=> D-Ribulose 5-phosphate (R01056, EC 5.3.1.6). Catalysed by ribose 5-phosphate isomerase B: rpiB (XM1_3120).
D-Glyceraldehyde 3-phosphate + Sedoheptulose 7-phosphate <=> D-Erythrose 4-phosphate + D-Fructose 6-phosphate. Sedoheptulose 7-phosphate + D-Glyceraldehyde 3-phosphate <=> D-Erythrose 4-phosphate + D-Fructose 6-phosphate (R08575, EC 2.2.1.2). Catalysed by transaldolase: XM1_4156.
D-Fructose 6-phosphate <=> D-Fructose 1,6-bisphosphate. D-Fructose 1,6-bisphosphate + H2O <=> D-Fructose 6-phosphate + Orthophosphate (R00762, EC 3.1.3.11). Catalysed by fructose-1,6-bisphosphatase II: glpX (XM1_2008); fructose-1,6-bisphosphatase I: fbp (XM1_3478); fructose-1,6-bisphosphatase II / sedoheptulose-1,7-bisphosphatase: glpX (XM1_1595).
D-Fructose 6-phosphate <=> D-Fructose 1,6-bisphosphate. Diphosphate + D-Fructose 6-phosphate <=> Orthophosphate + D-Fructose 1,6-bisphosphate (R00764, EC 2.7.1.90). Catalysed by ATP-dependent phosphofructokinase / diphosphate-dependent phosphofructokinase: XM1_0291, pfkA.
2-Oxoadipate <=> Glutaryl-CoA. 2-Oxoadipate + CoA + NAD+ <=> Glutaryl-CoA + CO2 + NADH + H+ (R01933, EC 1.2.1.-). Catalysed by dihydrolipoyl dehydrogenase: lpd, lpdV; 2-oxoglutarate dehydrogenase E2 component (dihydrolipoamide succinyltransferase): sucB.
Glutaryl-CoA <=> Crotonoyl-CoA. Glutaryl-CoA + Electron-transferring flavoprotein <=> Crotonoyl-CoA + Reduced electron-transferring flavoprotein + CO2 (R02488, EC 1.3.8.6). Catalysed by glutaryl-CoA dehydrogenase: gcdH (XM1_4141).
Indole <=> L-Tryptophan. L-Serine + Indole <=> L-Tryptophan + H2O (R00674, EC 4.2.1.20). Catalysed by tryptophan synthase alpha chain: trpA; tryptophan synthase beta chain: trpB; tryptophan synthase beta chain: trpB.
L-Arginine <=> Urea + L-Ornithine. L-Arginine + H2O <=> L-Ornithine + Urea (R00551, EC 3.5.3.1). Catalysed by arginase: rocF (XM1_3178).
Propanoyl-CoA <=> (S)-Methylmalonyl-CoA. ATP + Propanoyl-CoA + HCO3- <=> ADP + Orthophosphate + (S)-Methylmalonyl-CoA (R01859, EC 6.4.1.3). Catalysed by propionyl-CoA carboxylase alpha subunit: Pcca (XM1_0379); propionyl-CoA carboxylase beta subunit: XM1_0378.
Prephenate <=> 3-(4-Hydroxyphenyl)pyruvate. Prephenate + NAD+ <=> 3-(4-Hydroxyphenyl)pyruvate + CO2 + NADH + H+ (R01728, EC 1.3.1.12). Catalysed by cyclohexadieny/prephenate dehydrogenase: tyrC.
Isocitrate <=> Oxalosuccinate. Isocitrate + NADP+ <=> Oxalosuccinate + NADPH + H+ (R01899, EC 1.1.1.42). Catalysed by isocitrate dehydrogenase: icd (XM1_0212), icd2 (XM1_0213).
Oxalosuccinate <=> 2-Oxoglutarate. Oxalosuccinate <=> 2-Oxoglutarate + CO2 (R00268, EC 1.1.1.42). Catalysed by isocitrate dehydrogenase: icd, icd2.
(S)-Malate <=> Fumarate. (S)-Malate <=> Fumarate + H2O (R01082, EC 4.2.1.2). Catalysed by fumarate hydratase, class I: fumA (XM1_1955); fumarate hydratase, class II: fumC (XM1_2563).
D-Glucose 1-phosphate <=> alpha-D-Glucose 6-phosphate (R00959, EC 5.4.2.2). Catalysed by phosphoglucomutase: pgm (XM1_0248).
alpha-D-Glucose 6-phosphate <=> beta-D-Glucose 6-phosphate (R02739, EC 5.3.1.9). Catalysed by glucose-6-phosphate isomerase: pgi (XM1_0566).
alpha-D-Glucose 6-phosphate <=> beta-D-Fructose 6-phosphate (R02740, EC 5.3.1.9). Catalysed by glucose-6-phosphate isomerase: pgi.
alpha-D-Glucose 6-phosphate <=> D-Fructose 6-phosphate (R13199, EC 5.3.1.9). Catalysed by glucose-6-phosphate isomerase: pgi.
D-Glucose 1-phosphate <=> D-Glucose 6-phosphate (R08639, EC 5.4.2.2). Catalysed by phosphoglucomutase: pgm.
D-Glucose 6-phosphate <=> D-Glucose. ATP + D-Glucose <=> ADP + D-Glucose 6-phosphate (R00299, EC 2.7.1.2). Catalysed by glucokinase: glk (XM1_2873).
D-Glucose 6-phosphate <=> D-Fructose 6-phosphate (R00771, EC 5.3.1.9). Catalysed by glucose-6-phosphate isomerase: pgi.
1D-myo-Inositol 3-phosphate <=> myo-Inositol. 1D-myo-Inositol 3-phosphate + H2O <=> myo-Inositol + Orthophosphate (R01187, EC 3.1.3.25). Catalysed by myo-inositol-1(or 4)-monophosphatase: suhB (XM1_1911).
Starch <=> D-Glucose 1-phosphate. Starch + Orthophosphate <=> Amylose + D-Glucose 1-phosphate (R02111, EC 2.4.1.1). Catalysed by glycogen phosphorylase: glgP (XM1_2169); 4-alpha-glucanotransferase: XM1_2167.
L-Homoserine <=> O-Succinyl-L-homoserine. Succinyl-CoA + L-Homoserine <=> CoA + O-Succinyl-L-homoserine (R01777, EC 2.3.1.46). Catalysed by homoserine O-acetyltransferase/O-succinyltransferase: metX (XM1_1378).
Succinate <=> Succinyl-CoA. ATP + Succinate + CoA <=> ADP + Orthophosphate + Succinyl-CoA (R00405, EC 6.2.1.5). Catalysed by succinyl-CoA synthetase alpha subunit: sucD (XM1_1390); succinyl-CoA synthetase beta subunit: sucC (XM1_1391).
Succinate <=> Fumarate. Quinone + Succinate <=> Hydroquinone + Fumarate (R02164, EC 1.3.5.1). Catalysed by succinate dehydrogenase flavoprotein subunit: sdhA (XM1_1402); succinate dehydrogenase iron-sulfur subunit: sdhB (XM1_1401); succinate dehydrogenase cytochrome b subunit: sdhC (XM1_1404); succinate dehydrogenase membrane anchor subunit: sdhD (XM1_1403).
Penicillin <=> 6-Aminopenicillanate. Penicillin + H2O <=> Carboxylate + 6-Aminopenicillanate (R02170, EC 3.5.1.11). Catalysed by penicillin G amidase: XM1_3386.
Penicillin <=> Penicilloic acid. Penicillin + H2O <=> Penicilloic acid (R06363, EC 3.5.2.6). Catalysed by beta-lactamase class A: XM1_1292.
Fe-coproporphyrin III <=> Coproporphyrin III. Fe-coproporphyrin III + 2 H+ <=> Coproporphyrin III + Fe2+ (R11329, EC 4.99.1.9). Catalysed by protoporphyrin/coproporphyrin ferrochelatase: hemH.
Aminofructose 6-phosphate <=> Iminoerythrose 4-phosphate. Aminofructose 6-phosphate + D-Ribose 5-phosphate <=> Iminoerythrose 4-phosphate + Sedoheptulose 7-phosphate (R06590, EC 2.2.1.1). Catalysed by transketolase: XM1_0927, XM1_0928, XM1_1807, XM1_1808, tktA.
AMP <=> ADP. ATP + AMP <=> 2 ADP (R00127, EC 2.7.4.3). Catalysed by adenylate kinase: adk (XM1_2114).
IMP <=> 1-(5'-Phosphoribosyl)-5-formamido-4-imidazolecarboxamide. IMP + H2O <=> 1-(5'-Phosphoribosyl)-5-formamido-4-imidazolecarboxamide (R01127, EC 3.5.4.10). Catalysed by phosphoribosylaminoimidazolecarboxamide formyltransferase / IMP cyclohydrolase: purH (XM1_1005).
IMP <=> Xanthosine 5'-phosphate. IMP + NAD+ + H2O <=> Xanthosine 5'-phosphate + NADH + H+ (R01130, EC 1.1.1.205). Catalysed by IMP dehydrogenase: guaB (XM1_1579).
Xanthosine 5'-phosphate <=> Xanthine. Xanthosine 5'-phosphate + Diphosphate <=> Xanthine + 5-Phospho-alpha-D-ribose 1-diphosphate (R02142, EC 2.4.2.22). Catalysed by xanthine phosphoribosyltransferase: gpt (XM1_0601).
Xanthosine 5'-phosphate <=> Xanthosine. Xanthosine 5'-phosphate + H2O <=> Xanthosine + Orthophosphate (R02719, EC 3.1.3.5). Catalysed by 5'/3'-nucleotidase: surE (XM1_3281).
Sulfate <=> Adenylyl sulfate. ATP + Sulfate <=> Diphosphate + Adenylyl sulfate (R00529, EC 2.7.7.4). Catalysed by bifunctional enzyme CysN/CysC: XM1_3032; sulfate adenylyltransferase subunit 2: cysD (XM1_3031); sulfate adenylyltransferase: XM1_0931.
L-Asparagine <=> L-Aspartate. ATP + L-Aspartate + L-Glutamine + H2O <=> AMP + Diphosphate + L-Asparagine + L-Glutamate (R00578, EC 6.3.5.4). Catalysed by asparagine synthase (glutamine-hydrolysing): XM1_0892, XM1_0930, asnB (XM1_0995), XM1_1010, XM1_1042, XM1_1298, XM1_1896.
N-Acetylornithine <=> L-Ornithine. N-Acetylornithine + H2O <=> Acetate + L-Ornithine (R00669, EC 3.5.1.16). Catalysed by acetylornithine deacetylase: XM1_3262.
5-Phosphoribosylamine <=> 5-Phospho-alpha-D-ribose 1-diphosphate. 5-Phosphoribosylamine + Diphosphate + L-Glutamate <=> L-Glutamine + 5-Phospho-alpha-D-ribose 1-diphosphate + H2O (R01072, EC 2.4.2.14). Catalysed by amidophosphoribosyltransferase: purF (XM1_2850).
L-Leucine <=> 4-Methyl-2-oxopentanoate. L-Leucine + 2-Oxoglutarate <=> 4-Methyl-2-oxopentanoate + L-Glutamate (R01090, EC 2.6.1.42). Catalysed by branched-chain amino acid aminotransferase: ilvE.
Butanoyl-CoA <=> Crotonoyl-CoA. Butanoyl-CoA + FAD <=> FADH2 + Crotonoyl-CoA (R01175, EC 1.3.8.1, 1.3.8.7). Catalysed by butyryl-CoA dehydrogenase: mmgC (XM1_1678); acyl-CoA dehydrogenase: XM1_2277, XM1_2283, XM1_3398.
beta-D-Glucose <=> beta-D-Glucose 6-phosphate. ATP + beta-D-Glucose <=> ADP + beta-D-Glucose 6-phosphate (R01600, EC 2.7.1.2). Catalysed by glucokinase: glk.
Apo-[acyl-carrier protein] <=> Acyl-carrier protein. CoA + Apo-[acyl-carrier protein] <=> Adenosine 3',5'-bisphosphate + Acyl-carrier protein (R01625, EC 2.7.8.7). Catalysed by holo-[acyl-carrier protein] synthase: acpS (XM1_3078).
alpha-D-Glucose <=> alpha-D-Glucose 6-phosphate. ATP + alpha-D-Glucose <=> ADP + alpha-D-Glucose 6-phosphate (R01786, EC 2.7.1.2). Catalysed by glucokinase: glk.
N-Acetylornithine <=> N-Acetyl-L-glutamate 5-semialdehyde. N-Acetylornithine + 2-Oxoglutarate <=> N-Acetyl-L-glutamate 5-semialdehyde + L-Glutamate (R02283, EC 2.6.1.11). Catalysed by acetylornithine/N-succinyldiaminopimelate aminotransferase: astC (XM1_1244).
Prunasin <=> Mandelonitrile. Prunasin + H2O <=> Mandelonitrile + D-Glucose (R02558, EC 3.2.1.21). Catalysed by beta-glucosidase: bglA, bglA3.
Prunasin <=> Amygdalin. Prunasin + D-Glucose <=> Amygdalin + H2O (R02985, EC 3.2.1.21). Catalysed by beta-glucosidase: bglA, bglA3.
(S)-3-Hydroxybutanoyl-CoA <=> Crotonoyl-CoA. (S)-3-Hydroxybutanoyl-CoA <=> Crotonoyl-CoA + H2O (R03026, EC 4.2.1.150, 4.2.1.17). Catalysed by enoyl-CoA hydratase: paaF (XM1_2268), paaF (XM1_3407), XM1_4791; short-chain-enoyl-CoA hydratase: echA8 (XM1_1939), XM1_3401, XM1_3469.
(S)-2-Methylbutanoyl-CoA <=> 2-Methylbut-2-enoyl-CoA. (S)-2-Methylbutanoyl-CoA + Acceptor <=> 2-Methylbut-2-enoyl-CoA + Reduced acceptor (R03172, EC 1.3.8.1, 1.3.8.7). Catalysed by butyryl-CoA dehydrogenase: mmgC; acyl-CoA dehydrogenase: XM1_2277, XM1_2283, XM1_3398.
5-Phosphoribosylamine <=> 5'-Phosphoribosylglycinamide. ATP + 5-Phosphoribosylamine + Glycine <=> ADP + Orthophosphate + 5'-Phosphoribosylglycinamide (R04144, EC 6.3.4.13). Catalysed by phosphoribosylamine---glycine ligase: purD (XM1_1150).
5'-Phosphoribosylglycinamide <=> 5'-Phosphoribosyl-N-formylglycinamide. 10-Formyltetrahydrofolate + 5'-Phosphoribosylglycinamide <=> Tetrahydrofolate + 5'-Phosphoribosyl-N-formylglycinamide (R04325, EC 2.1.2.2). Catalysed by phosphoribosylglycinamide formyltransferase 1: purN (XM1_3704).
5'-Phosphoribosyl-N-formylglycinamide <=> 2-(Formamido)-N1-(5'-phosphoribosyl)acetamidine. ATP + 5'-Phosphoribosyl-N-formylglycinamide + L-Glutamine + H2O <=> ADP + Orthophosphate + 2-(Formamido)-N1-(5'-phosphoribosyl)acetamidine + L-Glutamate (R04463, EC 6.3.5.3). Catalysed by phosphoribosylformylglycinamidine synthase subunit PurS: purS (XM1_3967); phosphoribosylformylglycinamidine synthase subunit PurQ / glutaminase: purQ; phosphoribosylformylglycinamidine synthase subunit PurL: purL (XM1_2876).
2-(Formamido)-N1-(5'-phosphoribosyl)acetamidine <=> Aminoimidazole ribotide. ATP + 2-(Formamido)-N1-(5'-phosphoribosyl)acetamidine <=> ADP + Orthophosphate + Aminoimidazole ribotide (R04208, EC 6.3.3.1). Catalysed by phosphoribosylformylglycinamidine cyclo-ligase: purM (XM1_3703).
Aminoimidazole ribotide <=> 5-Carboxyamino-1-(5-phospho-D-ribosyl)imidazole. ATP + Aminoimidazole ribotide + HCO3- <=> ADP + Orthophosphate + 5-Carboxyamino-1-(5-phospho-D-ribosyl)imidazole (R07404, EC 6.3.4.18). Catalysed by 5-(carboxyamino)imidazole ribonucleotide synthase: purK (XM1_3001).
5-Carboxyamino-1-(5-phospho-D-ribosyl)imidazole <=> 1-(5-Phospho-D-ribosyl)-5-amino-4-imidazolecarboxylate (R07405, EC 5.4.99.18). Catalysed by 5-(carboxyamino)imidazole ribonucleotide mutase: purE (XM1_3002).
1-(5-Phospho-D-ribosyl)-5-amino-4-imidazolecarboxylate <=> 1-(5'-Phosphoribosyl)-5-amino-4-(N-succinocarboxamide)-imidazole. ATP + 1-(5-Phospho-D-ribosyl)-5-amino-4-imidazolecarboxylate + L-Aspartate <=> ADP + Orthophosphate + 1-(5'-Phosphoribosyl)-5-amino-4-(N-succinocarboxamide)-imidazole (R04591, EC 6.3.2.6). Catalysed by phosphoribosylaminoimidazole-succinocarboxamide synthase: purC (XM1_2751), purC (XM1_3968).
1-(5'-Phosphoribosyl)-5-amino-4-(N-succinocarboxamide)-imidazole <=> 1-(5'-Phosphoribosyl)-5-amino-4-imidazolecarboxamide. 1-(5'-Phosphoribosyl)-5-amino-4-(N-succinocarboxamide)-imidazole <=> Fumarate + 1-(5'-Phosphoribosyl)-5-amino-4-imidazolecarboxamide (R04559, EC 4.3.2.2). Catalysed by adenylosuccinate lyase: purB (XM1_2185).
1-(5'-Phosphoribosyl)-5-amino-4-imidazolecarboxamide <=> 1-(5'-Phosphoribosyl)-5-formamido-4-imidazolecarboxamide. 10-Formyltetrahydrofolate + 1-(5'-Phosphoribosyl)-5-amino-4-imidazolecarboxamide <=> Tetrahydrofolate + 1-(5'-Phosphoribosyl)-5-formamido-4-imidazolecarboxamide (R04560, EC 2.1.2.3). Catalysed by phosphoribosylaminoimidazolecarboxamide formyltransferase / IMP cyclohydrolase: purH.
(2S,3S)-3-Hydroxy-2-methylbutanoyl-CoA <=> 2-Methylbut-2-enoyl-CoA. (2S,3S)-3-Hydroxy-2-methylbutanoyl-CoA <=> 2-Methylbut-2-enoyl-CoA + H2O (R04204, EC 4.2.1.17). Catalysed by enoyl-CoA hydratase: paaF, XM1_4791.
2-Octaprenyl-6-methoxy-1,4-benzoquinone <=> 2-Octaprenyl-3-methyl-6-methoxy-1,4-benzoquinone. 2-Octaprenyl-6-methoxy-1,4-benzoquinone + S-Adenosyl-L-methionine <=> 2-Octaprenyl-3-methyl-6-methoxy-1,4-benzoquinone + S-Adenosyl-L-homocysteine (R04990). Catalysed by demethylmenaquinone methyltransferase / 2-methoxy-6-polyprenyl-1,4-benzoquinol methylase: ubiE.
2-Octaprenyl-3-methyl-5-hydroxy-6-methoxy-1,4-benzoquinone <=> Ubiquinone-8. 2-Octaprenyl-3-methyl-5-hydroxy-6-methoxy-1,4-benzoquinone + S-Adenosyl-L-methionine <=> Ubiquinone-8 + S-Adenosyl-L-homocysteine (R05614, EC 2.1.1.64). Catalysed by 2-polyprenyl-6-hydroxyphenyl methylase / 3-demethylubiquinone-9 3-methyltransferase: ubiG.
Diplopterol <=> Squalene. Squalene + H2O <=> Diplopterol (R07323, EC 4.2.1.129). Catalysed by squalene-hopene/tetraprenyl-beta-curcumene cyclase: shc (XM1_1990).
Dihydro-heme d1 <=> Heme d1. Dihydro-heme d1 + Acceptor <=> Heme d1 + Reduced acceptor (R12698). Catalysed by dihydro-heme d1 dehydrogenase: XM1_2038.
UDP-glucose <=> D-Glucose 1-phosphate. UTP + D-Glucose 1-phosphate <=> Diphosphate + UDP-glucose (R00289, EC 2.7.7.9). Catalysed by UTP--glucose-1-phosphate uridylyltransferase: gtaB (XM1_0243), galU (XM1_0744).
D-Fructose <=> D-Fructose 6-phosphate. ATP + D-Fructose <=> ADP + D-Fructose 6-phosphate (R00760, EC 2.7.1.4). Catalysed by fructokinase: mak (XM1_3870).
UDP-glucose <=> alpha,alpha'-Trehalose 6-phosphate. UDP-glucose + alpha-D-Glucose 6-phosphate <=> UDP + alpha,alpha'-Trehalose 6-phosphate (R02737, EC 2.4.1.15). Catalysed by trehalose 6-phosphate synthase/phosphatase: otsA (XM1_0008).
alpha,alpha'-Trehalose 6-phosphate <=> alpha,alpha-Trehalose. alpha,alpha'-Trehalose 6-phosphate + H2O <=> alpha,alpha-Trehalose + Orthophosphate (R02778, EC 3.1.3.12). Catalysed by trehalose 6-phosphate phosphatase: otsB (XM1_0007); trehalose 6-phosphate synthase/phosphatase: otsA.
(S)-3-Methyl-2-oxopentanoic acid + Enzyme N6-(lipoyl)lysine <=> [Dihydrolipoyllysine-residue (2-methylpropanoyl)transferase] S-(2-methylbutanoyl)dihydrolipoyllysine + CO2 (R04225, EC 1.2.4.4). Catalysed by 2-oxoisovalerate dehydrogenase E1 component: XM1_2654.
Prephytoene diphosphate <=> all-trans-Phytoene + Diphosphate (R07270, EC 2.5.1.32). Catalysed by 15-cis-phytoene synthase: XM1_3268.
Enzyme N6-(dihydrolipoyl)lysine + NAD+ <=> Enzyme N6-(lipoyl)lysine + NADH + H+ (R07618, EC 1.8.1.4). Catalysed by dihydrolipoyl dehydrogenase: lpd, lpdV.

Other genes on the map:
hss (XM1_3089): homospermidine synthase [K00808; EC 2.5.1.44]
ppdK (XM1_3464): pyruvate phosphate dikinase [K01006; EC 2.7.9.1]
plsX (XM1_3136): fatty acid/phospholipid synthesis protein, methyltransferase [K03621; EC 2.3.1.274]
XM1_0185: putative lipid carrier protein(sterol-binding domain) [K24843]

The pathway described above: Biosynthesis of secondary metabolites - Magnetospirillum sp. XM-1
KEGG pathway magx01110

Modules complete in this genome:
Valine/isoleucine biosynthesis, pyruvate => valine / 2-oxobutanoate => isoleucine (M00019)
Cysteine biosynthesis, serine => cysteine (M00021)
Shikimate pathway, phosphoenolpyruvate + erythrose-4P => chorismate (M00022)
Tryptophan biosynthesis, chorismate => tryptophan (M00023)
Histidine biosynthesis, PRPP => histidine (M00026)
Pantothenate biosynthesis, valine/L-aspartate => pantothenate (M00119)
Threonine biosynthesis, aspartate => homoserine => threonine (M00018)
Leucine biosynthesis, 2-oxoisovalerate => 2-oxoisocaproate (M00432)
